# De Novo Triacylglycerol Biosynthesis TG(18:1(9Z)/22:1(13Z)/22:1(13Z)) (SMP0075344, PW076360)

Organism: Bos taurus
Category: Metabolic

## Reactions and transport
1. NADH + Dihydroxyacetone phosphate + Hydrogen Ion => NAD + Glycerol 3-phosphate; catalysed by Glycerol-3-phosphate dehydrogenase [NAD(+)], cytoplasmic (GPD1)
2. Oleoyl-CoA + Glycerol 3-phosphate => Coenzyme A + LPA(18:1(9Z)/0:0); catalysed by Dihydroxyacetone phosphate acyltransferase (GNPAT)
3. Transport: LPA(18:1(9Z)/0:0) [Mitochondrial Outer Membrane] => LPA(18:1(9Z)/0:0) [Endoplasmic Reticulum Membrane]
4. LPA(18:1(9Z)/0:0) + Erucoyl-CoA => Coenzyme A + PA(18:1(9Z)/22:1(13Z)); catalysed by 1-acyl-sn-glycerol-3-phosphate acyltransferase alpha (AGPAT1)
5. Water + PA(18:1(9Z)/22:1(13Z)) => DG(18:1(9Z)/22:1(13Z)/0:0) + Phosphate; catalysed by Lipin 1 (LPIN1)
6. DG(18:1(9Z)/22:1(13Z)/0:0) + Erucoyl-CoA => Coenzyme A + TG(18:1(9Z)/22:1(13Z)/22:1(13Z)); catalysed by Diacylglycerol O-acyltransferase 1 (DGAT1)

## Linked pathways
Glycolysis via Dihydroxyacetone phosphate

## Proteins
Glycerol-3-phosphate dehydrogenase [NAD(+)], cytoplasmic (GPD1, Q5EA88); Dihydroxyacetone phosphate acyltransferase (GNPAT, A4IF87); Lipin 1 (LPIN1, E1BPE8); Diacylglycerol O-acyltransferase 1 (DGAT1, Q8MK44); 1-acyl-sn-glycerol-3-phosphate acyltransferase alpha (AGPAT1, Q95JH2)

## Metabolites
Coenzyme A; DG(18:1(9Z)/22:1(13Z)/0:0); Dihydroxyacetone phosphate; Erucoyl-CoA; Glycerol 3-phosphate; Hydrogen Ion; LPA(18:1(9Z)/0:0); NAD; NADH; Oleoyl-CoA; PA(18:1(9Z)/22:1(13Z)); Phosphate; TG(18:1(9Z)/22:1(13Z)/22:1(13Z)); Water

## Description
A triglyceride (TG, triacylglycerol, TAG, or triacylglyceride) is an ester derived from glycerol and three fatty acids. Triglycerides are the main constituents of body fat in humans and other animals, as well as vegetable fat. They are also present in the blood to enable the bidirectional transference of adipose fat and blood glucose from the liver, and are a major component of human skin oils (Wikipedia). De novo biosynthesis of triglycerides is also known as the phosphatidic acid pathway, and it is mainly associated with the liver and adipose tissue. All membrane-localized enzymes are coloured dark green in the image. First, dihydroxyacetone phosphate (or glycerone phosphate) from glycolysis is used by the cytosolic enzyme glycerol-3-phosphate dehydrogenase [NAD(+)] to synthesize sn-glycerol 3-phosphate. Second, the mitochondrial outer membrane enzyme glycerol-3-phosphate acyltransferase esterifies an acyl-group to the sn-1 position of sn-glycerol 3-phosphate to form 1-acyl-sn-glycerol 3-phosphate (lysophosphatidic acid or LPA). The next three steps are localized to the endoplasmic reticulum membrane. The enzyme 1-acyl-sn-glycerol-3-phosphate acyltransferase converts LPA into phosphatidic acid (1,2-diacyl-sn-glycerol 3-phosphate) by esterifying an acyl-group to the sn-2 position of the glycerol backbone. Next, magnesium-dependent phosphatidate phosphatase catalyzes the conversion of phosphatidic acid into diacylglycerol. Last, the enzyme diacylglycerol O-acyltransferase synthesizes triacylglycerol from diacylglycerol and a fatty acyl-CoA.